Organism: Bos taurus
Category: Metabolite Pathway / Metabolic
Propagated by homology from SMP0018846

Description:
A triglyceride (TG, triacylglycerol, TAG, or triacylglyceride) is an ester derived from glycerol and three fatty acids. Triglycerides are the main constituents of body fat in humans and other animals, as well as vegetable fat. They are also present in the blood to enable the bidirectional transference of adipose fat and blood glucose from the liver, and are a major component of human skin oils. (Wikipedia) De novo biosynthesis of triglycerides is also known as the phosphatidic acid pathway, and it is mainly associated with the liver and adipose tissue. All membrane-localized enzymes are coloured dark green in the image. First, dihydroxyacetone phosphate (or glycerone phosphate) from glycolysis is used by the cytosolic enzyme glycerol-3-phosphate dehydrogenase [NAD(+)] to synthesize sn-glycerol 3-phosphate. Second, the mitochondrial outer membrane enzyme glycerol-3-phosphate acyltransferase esterifies an acyl-group to the sn-1 position of sn-glycerol 3-phosphate to form 1-acyl-sn-glycerol 3-phosphate (lysophosphatidic acid or LPA). The next three steps are localized to the endoplasmic reticulum membrane. The enzyme 1-acyl-sn-glycerol-3-phosphate acyltransferase converts LPA into phosphatidic acid (1,2-diacyl-sn-glycerol 3-phosphate) by esterifying an acyl-group to the sn-2 position of the glycerol backbone. Next, magnesium-dependent phosphatidate phosphatase catalyzes the conversion of phosphatidic acid into diacylglycerol. Last, the enzyme diacylglycerol O-acyltransferase synthesizes triacylglycerol from diacylglycerol and a fatty acyl-CoA.

Reactions among these elements:
1. Dihydroxyacetone phosphate + NADH => Glycerol 3-phosphate + NAD; enzyme: Glycerol-3-phosphate dehydrogenase [NAD(+)], cytoplasmic (GPD1)
2. Stearoyl-CoA + Glycerol 3-phosphate => Coenzyme A + LysoPA(18:0/0:0); enzyme: Glycerol-3-phosphate acyltransferase (GNPAT), glycerol-3-phosphate acyltransferase
3. LysoPA(18:0/0:0) + Docosahexaenoyl-CoA => Coenzyme A + PA(18:0/22:6(4Z,7Z,10Z,13Z,16Z,19Z)); enzyme: 1-Acyl-sn-glycerol-3-phosphate acyltransferase (AGPAT1)
4. PA(18:0/22:6(4Z,7Z,10Z,13Z,16Z,19Z)) + Water => DG(18:0/22:6(4Z,7Z,10Z,13Z,16Z,19Z)/0:0) + Phosphate; enzyme: Phosphatidate phosphatase
5. DG(18:0/22:6(4Z,7Z,10Z,13Z,16Z,19Z)/0:0) + Oleoyl-CoA => TG(18:0/22:6(4Z,7Z,10Z,13Z,16Z,19Z)/18:1(9Z)) + Coenzyme A; enzyme: Diacylglycerol O-acyltransferase

Proteins:
Glycerol-3-phosphate dehydrogenase [NAD(+)], cytoplasmic (GPD1, Q5EA88)

Metabolites:
Coenzyme A; DG(18:0/22:6(4Z,7Z,10Z,13Z,16Z,19Z)/0:0); Dihydroxyacetone phosphate; Docosahexaenoyl-CoA; Glycerol 3-phosphate; Hydrogen Ion; LysoPA(18:0/0:0); NAD; NADH; Oleoyl-CoA; PA(18:0/22:6(4Z,7Z,10Z,13Z,16Z,19Z)); Phosphate; Stearoyl-CoA; TG(18:0/22:6(4Z,7Z,10Z,13Z,16Z,19Z)/18:1(9Z)); Water

References:
PMID 16305752, PMID 16276094, PMID 11860120, PMID 19393038, PMID 11827942, PMID 12077321

Pathway: De Novo Triacylglycerol Biosynthesis TG(18:0/22:6(4Z,7Z,10Z,13Z,16Z,19Z)/18:1(9Z)) (SMP0152533)